Cardiolipin Biosynthesis CL(22:5(4Z,7Z,10Z,13Z,16Z)/18:2(9Z,12Z)/18:4(6Z,9Z,12Z,15Z)/22:5(4Z,7Z,10Z,13Z,16Z)) (SMP0243321)

Organism: Homo sapiens
Category: Metabolite Pathway / Metabolic

Summary
Cardiolipin (CL) is an important component of the inner mitochondrial membrane where it constitutes about 20% of the total lipid composition. It is essential for the optimal function of numerous enzymes that are involved in mitochondrial energy metabolism (Wikipedia). Cardiolipin biosynthesis occurs mainly in the mitochondria, but there also exists an alternative synthesis route for CDP-diacylglycerol that takes place in the endoplasmic reticulum. This second route may supplement this pathway. All membrane-localized enzymes are coloured dark green in the image. First, dihydroxyacetone phosphate (or glycerone phosphate) from glycolysis is used by the cytosolic enzyme glycerol-3-phosphate dehydrogenase [NAD(+)] to synthesize sn-glycerol 3-phosphate. Second, the mitochondrial outer membrane enzyme glycerol-3-phosphate acyltransferase esterifies an acyl-group to the sn-1 position of sn-glycerol 3-phosphate to form 1-acyl-sn-glycerol 3-phosphate (lysophosphatidic acid or LPA). Third, the enzyme 1-acyl-sn-glycerol-3-phosphate acyltransferase converts LPA into phosphatidic acid (PA or 1,2-diacyl-sn-glycerol 3-phosphate) by esterifying an acyl-group to the sn-2 position of the glycerol backbone. PA is then transferred to the inner mitochondrial membrane to continue cardiolipin synthesis. Fourth, magnesium-dependent phosphatidate cytidylyltransferase catalyzes the conversion of PA into CDP-diacylglycerol. Fifth, CDP-diacylglycerol--glycerol-3-phosphate 3-phosphatidyltransferase synthesizes phosphatidylglycerophosphate (PGP). Sixth, phosphatidylglycerophosphatase and protein-tyrosine phosphatase dephosphorylates PGP to form phosphatidylglycerol (PG). Last, cardiolipin synthase catalyzes the synthesis of cardiolipin by transferring a phosphatidyl group from a second CDP-diacylglycerol to PG. It requires a divalent metal cation cofactor.

Proteins
Glycerol-3-phosphate dehydrogenase [NAD(+)], cytoplasmic (GPD1, P21695); 1-Acyl-sn-glycerol-3-phosphate acyltransferase epsilon (AGPAT5, Q9NUQ2); Phosphatidate cytidylyltransferase 2 (CDS2, O95674); CDP-diacylglycerol--glycerol-3-phosphate 3-phosphatidyltransferase, mitochondrial (PGS1, Q32NB8); Phosphatidylglycerophosphatase and protein-tyrosine phosphatase 1 (PTPMT1, Q8WUK0); Cardiolipin synthase (CRLS1, Q9UJA2); Glycerol-3-phosphate acyltransferase

Genes in the diagram
GPAM

Metabolites
CDP-DG(22:5(4Z,7Z,10Z,13Z,16Z)/18:2(9Z,12Z)); Coenzyme A; Cytidine monophosphate; Cytidine triphosphate; Dihydroxyacetone phosphate; Glycerol 3-phosphate; Hydrogen Ion; Linoleoyl-CoA; LysoPA(22:5(4Z,7Z,10Z,13Z,16Z)/0:0); NAD; NADH; Osbondoyl-CoA; PA(22:5(4Z,7Z,10Z,13Z,16Z)/18:2(9Z,12Z)); PG(16:0/16:0); PGP(22:5(4Z,7Z,10Z,13Z,16Z)/18:2(9Z,12Z)); Phosphate; Pyrophosphate; Water

Reactions among these elements
1. Dihydroxyacetone phosphate + NADH => Glycerol 3-phosphate + NAD; enzyme: Glycerol-3-phosphate dehydrogenase [NAD(+)], cytoplasmic (GPD1)
2. Osbondoyl-CoA + Glycerol 3-phosphate => Coenzyme A + LysoPA(22:5(4Z,7Z,10Z,13Z,16Z)/0:0); enzyme: Glycerol-3-phosphate acyltransferase (GPAM)
3. LysoPA(22:5(4Z,7Z,10Z,13Z,16Z)/0:0) + Linoleoyl-CoA => PA(22:5(4Z,7Z,10Z,13Z,16Z)/18:2(9Z,12Z)) + Coenzyme A; enzyme: 1-Acyl-sn-glycerol-3-phosphate acyltransferase epsilon (AGPAT5)
4. Cytidine triphosphate + PA(22:5(4Z,7Z,10Z,13Z,16Z)/18:2(9Z,12Z)) => Pyrophosphate + CDP-DG(22:5(4Z,7Z,10Z,13Z,16Z)/18:2(9Z,12Z)); enzyme: Phosphatidate cytidylyltransferase 2 (CDS2)
5. CDP-DG(22:5(4Z,7Z,10Z,13Z,16Z)/18:2(9Z,12Z)) + Glycerol 3-phosphate => PGP(22:5(4Z,7Z,10Z,13Z,16Z)/18:2(9Z,12Z)) + Cytidine monophosphate; enzyme: CDP-diacylglycerol--glycerol-3-phosphate 3-phosphatidyltransferase, mitochondrial (PGS1)

References
PMID 16678169, PMID 21173190, PMID 22409430, PMID 16460752, PMID 24549054, PMID 7772607, PMID 14702039, PMID 17974005